# Biosynthesis of nucleotide sugars - Klebsiella electrica
KEGG pathway ree01250
Organism: Klebsiella electrica (Prokaryotes > Bacteria > Enterobacteria > Klebsiella)
Derived from the reference map by orthology, which does not show that the pathway is active here.
Class: Pathway map

[UDP-MurNAc biosynthesis, Fru-6P => UDP-MurNAc (module M00995, complete in this genome)]
(1) D-Fructose 6-phosphate => D-Glucosamine 6-phosphate. L-Glutamine + D-Fructose 6-phosphate <=> L-Glutamate + D-Glucosamine 6-phosphate (R00768, EC 2.6.1.16). Catalysed by glutamine---fructose-6-phosphate transaminase (isomerizing): glmS (electrica_05048).
(2) D-Glucosamine 6-phosphate => alpha-D-Glucosamine 1-phosphate. alpha-D-Glucosamine 1-phosphate <=> D-Glucosamine 6-phosphate (R02060, EC 5.4.2.10). Catalysed by phosphoglucosamine mutase: glmM (electrica_00508).
(3) alpha-D-Glucosamine 1-phosphate => N-Acetyl-alpha-D-glucosamine 1-phosphate. Acetyl-CoA + alpha-D-Glucosamine 1-phosphate <=> CoA + N-Acetyl-alpha-D-glucosamine 1-phosphate (R05332, EC 2.3.1.157). Catalysed by bifunctional UDP-N-acetylglucosamine pyrophosphorylase / glucosamine-1-phosphate N-acetyltransferase: glmU (electrica_05047).
(4) N-Acetyl-alpha-D-glucosamine 1-phosphate => UDP-N-acetyl-alpha-D-glucosamine. UTP + N-Acetyl-alpha-D-glucosamine 1-phosphate <=> Diphosphate + UDP-N-acetyl-alpha-D-glucosamine (R00416, EC 2.7.7.23). Catalysed by bifunctional UDP-N-acetylglucosamine pyrophosphorylase / glucosamine-1-phosphate N-acetyltransferase: glmU.
(5) UDP-N-acetyl-alpha-D-glucosamine => UDP-N-acetyl-3-(1-carboxyvinyl)-D-glucosamine. Phosphoenolpyruvate + UDP-N-acetyl-alpha-D-glucosamine <=> UDP-N-acetyl-3-(1-carboxyvinyl)-D-glucosamine + Orthophosphate (R00660, EC 2.5.1.7). Catalysed by UDP-N-acetylglucosamine 1-carboxyvinyltransferase: murA (electrica_00494).
(6) UDP-N-acetyl-3-(1-carboxyvinyl)-D-glucosamine => UDP-N-acetylmuramate. UDP-N-acetylmuramate + NAD+ <=> UDP-N-acetyl-3-(1-carboxyvinyl)-D-glucosamine + NADH + H+ (R03191, EC 1.3.1.98). Catalysed by UDP-N-acetylmuramate dehydrogenase: murB (electrica_04838). Alternatively: UDP-N-acetylmuramate + NADP+ <=> UDP-N-acetyl-3-(1-carboxyvinyl)-D-glucosamine + NADPH + H+ (R03192, EC 1.3.1.98). Catalysed by UDP-N-acetylmuramate dehydrogenase: murB.

[ADP-LDmanHep biosynthesis, sedoheptulose-7P => ADP-LDmanHep (module M00064, complete in this genome)]
(1) Sedoheptulose 7-phosphate <=> D-glycero-beta-D-manno-Heptose 7-phosphate (R05645, EC 5.3.1.28). Catalysed by D-sedoheptulose 7-phosphate isomerase: gmhA (electrica_04105).
(2) D-glycero-beta-D-manno-Heptose 7-phosphate => D-glycero-beta-D-manno-Heptose 1,7-bisphosphate. ATP + D-glycero-beta-D-manno-Heptose 7-phosphate <=> ADP + D-glycero-beta-D-manno-Heptose 1,7-bisphosphate (R05646, EC 2.7.1.167). Catalysed by D-beta-D-heptose 7-phosphate kinase / D-beta-D-heptose 1-phosphate adenosyltransferase: hldE (electrica_00629).
(3) D-glycero-beta-D-manno-Heptose 1,7-bisphosphate => D-glycero-beta-D-manno-Heptose 1-phosphate. D-glycero-beta-D-manno-Heptose 1,7-bisphosphate + H2O <=> D-glycero-beta-D-manno-Heptose 1-phosphate + Orthophosphate (R05647, EC 3.1.3.82). Catalysed by D-glycero-D-manno-heptose 1,7-bisphosphate phosphatase: gmhB (electrica_04133).
(4) D-glycero-beta-D-manno-Heptose 1-phosphate => ADP-D-glycero-beta-D-manno-heptose. ATP + D-glycero-beta-D-manno-Heptose 1-phosphate <=> Diphosphate + ADP-D-glycero-beta-D-manno-heptose (R05644, EC 2.7.7.70). Catalysed by D-beta-D-heptose 7-phosphate kinase / D-beta-D-heptose 1-phosphate adenosyltransferase: hldE.
(5) ADP-D-glycero-beta-D-manno-heptose <=> ADP-L-glycero-beta-D-manno-heptose (R05176, EC 5.1.3.20). Catalysed by ADP-L-glycero-D-manno-heptose 6-epimerase: hldD (electrica_00128).

[CMP-KDO biosynthesis, ribulose-5P => CMP-KDO (module M00063, complete in this genome)]
(1) D-Ribulose 5-phosphate => D-Arabinose 5-phosphate. D-Arabinose 5-phosphate <=> D-Ribulose 5-phosphate (R01530, EC 5.3.1.13). Catalysed by arabinose-5-phosphate isomerase: kdsD_1 (electrica_00486), kdsD_2 (electrica_03429).
(2) D-Arabinose 5-phosphate => 3-Deoxy-D-manno-octulosonate 8-phosphate. 3-Deoxy-D-manno-octulosonate 8-phosphate + Orthophosphate <=> Phosphoenolpyruvate + D-Arabinose 5-phosphate + H2O (R03254, EC 2.5.1.55). Catalysed by 2-dehydro-3-deoxyphosphooctonate aldolase (KDO 8-P synthase): kdsA (electrica_02036).
(3) 3-Deoxy-D-manno-octulosonate 8-phosphate => 3-Deoxy-D-manno-octulosonate. 3-Deoxy-D-manno-octulosonate 8-phosphate + H2O <=> 3-Deoxy-D-manno-octulosonate + Orthophosphate (R03350, EC 3.1.3.45). Catalysed by 3-deoxy-D-manno-octulosonate 8-phosphate phosphatase (KDO 8-P phosphatase): kdsC (electrica_00485).
(4) 3-Deoxy-D-manno-octulosonate => CMP-3-deoxy-D-manno-octulosonate. CTP + 3-Deoxy-D-manno-octulosonate <=> Diphosphate + CMP-3-deoxy-D-manno-octulosonate (R03351, EC 2.7.7.38). Catalysed by 3-deoxy-manno-octulosonate cytidylyltransferase (CMP-KDO synthetase): kdsB (electrica_03366).

[Und-P-alpha-L-Ara4N biosynthesis, UDP-Glc => UDP-L-Ara4FN => Und-P-alpha-L-Ara4N (module M00761, complete in this genome)]
(1) UDP-glucose => UDP-glucuronate. UDP-glucose + H2O + 2 NAD+ <=> UDP-glucuronate + 2 NADH + 2 H+ (R00286, EC 1.1.1.22). Catalysed by UDPglucose 6-dehydrogenase: ugd (electrica_01690).
(2) UDP-glucuronate => UDP-L-Ara4O. UDP-glucuronate + NAD+ <=> UDP-L-Ara4O + CO2 + NADH + H+ (R07658, EC 1.1.1.305). Catalysed by UDP-4-amino-4-deoxy-L-arabinose formyltransferase / UDP-glucuronic acid dehydrogenase (UDP-4-keto-hexauronic acid decarboxylating): arnA (electrica_00259).
(3) UDP-L-Ara4O => UDP-L-Ara4N. UDP-L-Ara4O + L-Glutamate <=> UDP-L-Ara4N + 2-Oxoglutarate (R07659, EC 2.6.1.87). Catalysed by UDP-4-amino-4-deoxy-L-arabinose-oxoglutarate aminotransferase: arnB_1 (electrica_00257).
(4) UDP-L-Ara4N => UDP-L-Ara4FN. 10-Formyltetrahydrofolate + UDP-L-Ara4N <=> Tetrahydrofolate + UDP-L-Ara4FN (R07660, EC 2.1.2.13). Catalysed by UDP-4-amino-4-deoxy-L-arabinose formyltransferase / UDP-glucuronic acid dehydrogenase (UDP-4-keto-hexauronic acid decarboxylating): arnA.
(5) UDP-L-Ara4FN => Undecaprenyl phosphate alpha-L-Ara4FN. UDP-L-Ara4FN + di-trans,poly-cis-Undecaprenyl phosphate <=> Undecaprenyl phosphate alpha-L-Ara4FN + UDP (R07661, EC 2.4.2.53). Catalysed by undecaprenyl-phosphate 4-deoxy-4-formamido-L-arabinose transferase: arnC (electrica_00258).
(6) Undecaprenyl phosphate alpha-L-Ara4FN => Undecaprenyl phosphate alpha-L-Ara4N. Undecaprenyl phosphate alpha-L-Ara4FN + H2O <=> Undecaprenyl phosphate alpha-L-Ara4N + Formate (R07662, EC 3.5.1.-). Catalysed by undecaprenyl phosphate-alpha-L-ara4FN deformylase: arnD (electrica_00260).

[dTDP-L-Rha biosynthesis, Glc-1P => dTDP-L-Rha (module M00793, complete in this genome)]
(1) D-Glucose 1-phosphate => dTDP-glucose. dTTP + D-Glucose 1-phosphate <=> Diphosphate + dTDP-glucose (R02328, EC 2.7.7.24). Catalysed by glucose-1-phosphate thymidylyltransferase: rmlA2 (electrica_01672).
(2) dTDP-glucose => dTDP-4-oxo-6-deoxy-D-glucose. dTDP-glucose <=> dTDP-4-oxo-6-deoxy-D-glucose + H2O (R06513, EC 4.2.1.46). Catalysed by dTDP-glucose 4,6-dehydratase: rffG (electrica_01669).
(3) dTDP-4-oxo-6-deoxy-D-glucose <=> dTDP-4-dehydro-beta-L-rhamnose (R06514, EC 5.1.3.13). Catalysed by dTDP-4-dehydrorhamnose 3,5-epimerase: rmlC (electrica_01673).
(4) dTDP-4-dehydro-beta-L-rhamnose => dTDP-L-rhamnose. dTDP-L-rhamnose + NADP+ <=> dTDP-4-dehydro-beta-L-rhamnose + NADPH + H+ (R02777, EC 1.1.1.133). Catalysed by dTDP-4-dehydrorhamnose reductase: rfbD_1 (electrica_01674).

[dTDP-D-Fuc4NAc biosynthesis, Glc-1P => dTDP-D-Fuc4NAc (module M01025, complete in this genome)]
(1) D-Glucose 1-phosphate => dTDP-glucose. Reaction R02328 (rmlA2), as in step 1 of module M00793.
(2) dTDP-glucose => dTDP-4-oxo-6-deoxy-D-glucose. Reaction R06513 (rffG), as in step 2 of module M00793.
(3) dTDP-4-oxo-6-deoxy-D-glucose => dTDP-4-amino-4,6-dideoxy-D-galactose. dTDP-4-amino-4,6-dideoxy-D-galactose + 2-Oxoglutarate <=> dTDP-4-oxo-6-deoxy-D-glucose + L-Glutamate (R04438, EC 2.6.1.59). Catalysed by dTDP-4-amino-4,6-dideoxygalactose transaminase: arnB_2 (electrica_04898).
(4) dTDP-4-amino-4,6-dideoxy-D-galactose => dTDP-4-acetamido-4,6-dideoxy-alpha-D-galactose. Acetyl-CoA + dTDP-4-amino-4,6-dideoxy-D-galactose <=> CoA + dTDP-4-acetamido-4,6-dideoxy-alpha-D-galactose (R10142, EC 2.3.1.210). Catalysed by dTDP-4-amino-4,6-dideoxy-D-galactose acyltransferase: wecD (electrica_04899).

[UDP-Glc biosynthesis, Glc => UDP-Glc (module M00549, complete in this genome)]
(1) alpha-D-Glucose => alpha-D-Glucose 6-phosphate. ATP + alpha-D-Glucose <=> ADP + alpha-D-Glucose 6-phosphate (R01786, EC 2.7.1.2). Catalysed by glucokinase: glk (electrica_01383).
(2) alpha-D-Glucose 6-phosphate => D-Glucose 1-phosphate. D-Glucose 1-phosphate <=> alpha-D-Glucose 6-phosphate (R00959, EC 5.4.2.2). Catalysed by phosphoglucomutase: pgm_1 (electrica_03618), pgm_2 (electrica_05227).
(3) D-Glucose 1-phosphate => UDP-glucose. UTP + D-Glucose 1-phosphate <=> Diphosphate + UDP-glucose (R00289, EC 2.7.7.9). Catalysed by UTP--glucose-1-phosphate uridylyltransferase: galF (electrica_01661), galU (electrica_02064).

[UDP-Gal biosynthesis, Gal => UDP-Gal (module M00554, complete in this genome)]
(1) alpha-D-Galactose => alpha-D-Galactose 1-phosphate. ATP + alpha-D-Galactose <=> ADP + alpha-D-Galactose 1-phosphate (R01092, EC 2.7.1.6). Catalysed by galactokinase: galK (electrica_03570).
(2) alpha-D-Galactose 1-phosphate => UDP-alpha-D-galactose. UDP-glucose + alpha-D-Galactose 1-phosphate <=> D-Glucose 1-phosphate + UDP-alpha-D-galactose (R00955, EC 2.7.7.12). Catalysed by UDPglucose--hexose-1-phosphate uridylyltransferase: galT (electrica_03569).

[UDP-ManNAcA biosynthesis, UDP-GlcNAc => UDP-ManNAcA (module M01014, complete in this genome)]
(1) UDP-N-acetyl-alpha-D-glucosamine <=> UDP-N-acetyl-D-mannosamine (R00420, EC 5.1.3.14). Catalysed by UDP-N-acetylglucosamine 2-epimerase (non-hydrolysing): wecB (electrica_04901).
(2) UDP-N-acetyl-D-mannosamine => UDP-N-acetyl-D-mannosaminouronate. UDP-N-acetyl-D-mannosamine + 2 NAD+ + H2O <=> UDP-N-acetyl-D-mannosaminouronate + 2 NADH + 2 H+ (R03317, EC 1.1.1.336). Catalysed by UDP-N-acetyl-D-mannosaminuronic acid dehydrogenase: wbpA (electrica_04900).

[UDP-Galf biosynthesis, UDP-Glc => UDP-Galf (module M01004, complete in this genome)]
(1) UDP-glucose <=> UDP-alpha-D-galactose (R00291, EC 5.1.3.2). Catalysed by UDP-glucose 4-epimerase: galE (electrica_03568).
(2) UDP-alpha-D-galactose <=> UDP-alpha-D-galactofuranose (R00505, EC 5.4.99.9). Catalysed by UDP-galactopyranose mutase: rfbD_2 (electrica_01695).

[GDP-DDmanHep biosynthesis, sedoheptulose-7P => GDP-DDmanHep (module M01028, partly present)]
(1) Sedoheptulose 7-phosphate <=> D-glycero-alpha-D-manno-Heptose 7-phosphate (R09769, EC 5.3.1.28). Catalysed by D-sedoheptulose 7-phosphate isomerase: gmhA.
(2) D-glycero-alpha-D-manno-Heptose 7-phosphate => D-glycero-alpha-D-manno-Heptose 1,7-bisphosphate. Reaction R09770. No gene is listed for this step.
(3) D-glycero-alpha-D-manno-Heptose 1,7-bisphosphate => D-glycero-alpha-D-manno-Heptose 1-phosphate. D-glycero-alpha-D-manno-Heptose 1,7-bisphosphate + H2O <=> D-glycero-alpha-D-manno-Heptose 1-phosphate + Orthophosphate (R09771, EC 3.1.3.83). Catalysed by D-glycero-D-manno-heptose 1,7-bisphosphate phosphatase: gmhB.
(4) D-glycero-alpha-D-manno-Heptose 1-phosphate => GDP-D-glycero-alpha-D-manno-heptose. Reaction R09772. No gene is listed for this step.

[Further reactions]
* D-Fructose 6-phosphate <=> D-Mannose 6-phosphate. D-Mannose 6-phosphate <=> D-Fructose 6-phosphate (R00772, EC 5.3.1.8). Catalysed by mannose-6-phosphate isomerase: manA (electrica_02306).
* 1,6-Anhydro-N-acetyl-beta-muramate => N-Acetylmuramic acid 6-phosphate. ATP + 1,6-Anhydro-N-acetyl-beta-muramate + H2O <=> ADP + N-Acetylmuramic acid 6-phosphate (R12755, EC 2.7.1.170). Catalysed by anhydro-N-acetylmuramic acid kinase: anmK (electrica_02276).
* UDP-glucuronate <=> UDP-D-galacturonate (R01385, EC 5.1.3.6). Catalysed by UDP-glucuronate 4-epimerase: electrica_01691.
* D-Glucose 1-phosphate => ADP-glucose. ATP + D-Glucose 1-phosphate <=> Diphosphate + ADP-glucose (R00948, EC 2.7.7.27). Catalysed by glucose-1-phosphate adenylyltransferase: glgC_1 (electrica_00303).
* alpha-D-Glucose 6-phosphate <=> D-Fructose 6-phosphate (R13199, EC 5.3.1.9). Catalysed by glucose-6-phosphate isomerase: pgi (electrica_04772).
* UDP-L-arabinose <=> UDP-L-arabinofuranose (R09009, EC 5.4.99.9). Catalysed by UDP-galactopyranose mutase: rfbD_2.
* D-Fructose => D-Fructose 6-phosphate. ATP + D-Fructose <=> ADP + D-Fructose 6-phosphate (R00760, EC 2.7.1.4). Catalysed by fructokinase: mak_1 (electrica_00074), kdgK_3 (electrica_03775), mak_2 (electrica_03994).

[Modules complete in this genome]
* CMP-KDO biosynthesis, ribulose-5P => CMP-KDO (M00063)
* ADP-LDmanHep biosynthesis, sedoheptulose-7P => ADP-LDmanHep (M00064)
* UDP-Glc biosynthesis, Glc => UDP-Glc (M00549)
* Und-P-alpha-L-Ara4N biosynthesis, UDP-Glc => UDP-L-Ara4FN => Und-P-alpha-L-Ara4N (M00761)
* UDP-Gal biosynthesis, Gal => UDP-Gal (M00554)
* dTDP-L-Rha biosynthesis, Glc-1P => dTDP-L-Rha (M00793)
* UDP-GlcNAc biosynthesis, prokaryotes, Fru-6P => UDP-GlcNAc (M00909)
* UDP-MurNAc biosynthesis, Fru-6P => UDP-MurNAc (M00995)
* UDP-GlcA/GalA biosynthesis, UDP-Glc => UDP-GlcA => UDP-GalA (M00999)
* UDP-ManNAcA biosynthesis, UDP-GlcNAc => UDP-ManNAcA (M01014)
* UDP-Galf biosynthesis, UDP-Glc => UDP-Galf (M01004)
* dTDP-D-Fuc4NAc biosynthesis, Glc-1P => dTDP-D-Fuc4NAc (M01025)
